NL_bin_36_pep (JianfengLiu1/Biohydrogen_GEMs_iMeta): Fructose and mannose metabolism
Organism: an organism or community that the file does not name
4 reactions and 2 genes.
The model file names no subsystems; reactions are grouped by the subsystem or pathway that their identifiers have in BiGG, VMH, KEGG or MetaCyc, so a group may be only a fragment of its pathway.

1. CD6P
   CTP + D-Fructose 6-phosphate => CDP + D-Fructose 1,6-bisphosphate + H+  (cytosol)
   Genes: NL_bin_36_GM000232

2. D Fructose 1 phosphate D glyceraldehyde 3 phosphate lyase (FBA2), EC 4.1.2.13
   D-Fructose 1-phosphate <=> Dihydroxyacetone phosphate + D-Glyceraldehyde  (cytosol)
   Genes: NL_bin_36_GM001196

3. ID6P
   D-Fructose 6-phosphate + ITP => D-Fructose 1,6-bisphosphate + H+ + IDP  (cytosol)
   Genes: NL_bin_36_GM000232

4. UTP:D-fructose-6-phosphate 1-phosphotransferase EC:2.7.1.11 (r0191)
   D-Fructose 6-phosphate + UTP => D-Fructose 1,6-bisphosphate + H+ + UDP  (cytosol)
   Genes: NL_bin_36_GM000232

Genes: NL_bin_36_GM000232, NL_bin_36_GM001196